Arginine and proline metabolism in Citrobacter freundii UCI 31
Subsystem of AGORA 1.03 Citrobacter freundii UCI 31, a genome-scale metabolic model of Citrobacter freundii UCI 31. It holds 38 reactions and 53 genes.

- 1-Pyrroline-4-hydroxy-2-carboxylate + Water + proton <=> 2,5-Dioxopentanoate + Ammonium in the cytosol. 1-Pyrroline-4-hydroxy-2-carboxylate aminohydrolase (decyclizing), encoded by g.212102.CDS.928.
- 5-Deoxyadenosine + Water => 5-deoxyribose + Adenine in the cytosol. 5-deoxyadenosine nuclosidase, no gene assigned.
- N-acetyl-L-glutamate(2-) + ATP => N-acetyl-L-gamma-glutamyl phosphate(3-) + ADP in the cytosol. acetylglutamate kinase (EC 2.7.2.8), encoded by g.212102.CDS.4278 or g.212102.CDS.4278.
- trans-Aconitate + S-Adenosyl-L-methionine => E-3-carboxy-2-pentenedioate 6-methyl ester + S-Adenosyl-L-homocysteine in the cytosol. Trans-aconitate methyltransferase (EC 2.1.1.144), encoded by g.212102.CDS.1905.
- N(2)-acetyl-L-ornithine + 2-Oxoglutarate <=> 2-acetamido-5-oxopentanoate + L-glutamate(1-) in the cytosol. acetylornithine transaminase (EC 2.6.1.11), encoded by g.212102.CDS.4461.
- ATP + L-glutamate(1-) => ADP + L-Glutamate 5-phosphate in the cytosol. glutamate 5-kinase (EC 2.7.2.11), encoded by g.212102.CDS.93 or g.212102.CDS.3700.
- L-Glutamate 5-phosphate + proton + Nicotinamide adenine dinucleotide phosphate - reduced <=> L-Glutamate 5-semialdehyde + Nicotinamide adenine dinucleotide phosphate + hydrogenphosphate in the cytosol. Glutamate-5-semialdehyde dehydrogenase, reversible, encoded by g.212102.CDS.960.
- S-Adenosyl-L-methionine + proton <=> S-Adenosylmethioninamine + carbon dioxide in the cytosol. Adenosylmethionine decarboxylase, no gene assigned.
- Allophanate + Water + 3 proton => 2 carbon dioxide + 2 Ammonium in the cytosol. allophanate hydrolase (EC 3.5.1.54), encoded by g.212102.CDS.1982 and g.212102.CDS.1044.
- L-argininium(1+) + Water => L-citrulline + Ammonium in the cytosol. Arginine deiminase, encoded by g.212102.CDS.88 or g.212102.CDS.88.
- L-argininium(1+) + proton => agmatinium(2+) + carbon dioxide in the cytosol. arginine decarboxylase (EC 4.1.1.19), encoded by g.212102.CDS.770 or g.212102.CDS.3684.
- agmatinium(2+) + Water => N-Carbamoylputrescine + Ammonium in the cytosol. Agmantine deiminase, encoded by g.212102.CDS.639.
- agmatinium(2+) + Water => Putrescine + Urea in the cytosol. agmatinase (EC 3.5.3.11), encoded by g.212102.CDS.3263.
- 2-Oxoglutarate + Putrescine => 4-Aminobutanal + L-glutamate(1-) in the cytosol. Putrescine Transaminase (EC 2.6.1.29, 2.6.1.82), encoded by g.212102.CDS.3984.
- Water + 2 proton + Urea => carbon dioxide + 2 Ammonium in the cytosol. urease (EC 3.5.1.5), encoded by (g.212102.CDS.3790 and g.212102.CDS.3648 and g.212102.CDS.3212) or (g.212102.CDS.3549 and g.212102.CDS.3099 and g.212102.CDS.3188 and g.212102.CDS.3396).
- L-argininium(1+) + Succinyl-CoA => Coenzyme A + proton + N2-Succinyl-L-arginine in the cytosol. Arginine succinyltransferase (EC 2.3.1.109), encoded by g.212102.CDS.1305.
- 2 Water + 2 proton + N2-Succinyl-L-arginine => carbon dioxide + 2 Ammonium + N2-Succinyl-L-ornithine in the cytosol. Succinylarginine dihydrolase (EC 3.5.3.23), encoded by g.212102.CDS.1619 or g.212102.CDS.88.
- 2-Oxoglutarate + N2-Succinyl-L-ornithine => L-glutamate(1-) + N2-Succinyl-L-glutamate 5-semialdehyde in the cytosol. Succinylornithine transaminase (EC 2.6.1.81), encoded by g.212102.CDS.1412.
- Water + Nicotinamide adenine dinucleotide + N2-Succinyl-L-glutamate 5-semialdehyde => 2 proton + Nicotinamide adenine dinucleotide - reduced + N2-Succinyl-L-glutamate in the cytosol. Succinylglutamic semialdehyde dehydrogenase (EC 1.2.1.71), encoded by g.212102.CDS.1479.
- Water + N2-Succinyl-L-glutamate => L-glutamate(1-) + Succinate in the cytosol. Succinylglutamate desuccinylase (EC 3.5.1.96), encoded by g.212102.CDS.1426 or g.212102.CDS.1426.
- Ornithine + Succinate => Water + N2-Succinyl-L-ornithine in the cytosol. putative succinylornthine synthesis (hypothetical reaction), no gene assigned.
- Carbamoyl phosphate + N2-Succinyl-L-ornithine => hydrogenphosphate + N-succinyl-L-citrulline in the cytosol. N-succinyl-L-ornithine transcarbamylase, no gene assigned.
- Water + N-succinyl-L-citrulline => L-citrulline + proton + Succinate in the cytosol. N-succinyl-L-citrulline desuccinylase (spontaneous), no gene assigned.
- ATP + carbon dioxide + Ammonium <=> ADP + Carbamoyl phosphate + 2 proton in the cytosol. Carbamate kinase (EC 2.7.2.2), encoded by g.212102.CDS.653 or g.212102.CDS.3440.
- N(2)-acetyl-L-ornithine + Carbamoyl phosphate => N-Acetyl-L-citrulline + hydrogenphosphate in the cytosol. N-acetylornithine carbamoyltransferase, encoded by g.212102.CDS.2104 or g.212102.CDS.3399.
- 2-Oxoglutarate + erythro-4-hydroxy-L-glutamate(1-) => 4-hydroxy-2-oxoglutarate(2-) + L-glutamate(1-) in the cytosol. L-Erythro-4-Hydroxyglutamate:2-Oxoglutarate Aminotransferase (EC 2.6.1.23), encoded by g.212102.CDS.256 or g.212102.CDS.969 or g.212102.CDS.300 or g.212102.CDS.780 or g.212102.CDS.1341 or g.212102.CDS.3758 or g.212102.CDS.2878 or g.212102.CDS.898 or g.212102.CDS.2740 or g.212102.CDS.2651.
- 4-hydroxy-2-oxoglutarate(2-) <=> glyoxylate + pyruvate in the cytosol. 2-dehydro-3-deoxy-phosphogluconate aldolase (EC 4.1.3.16, 4.1.3.42), encoded by (g.212102.CDS.2244 and (g.212102.CDS.233 or g.212102.CDS.2244 or g.212102.CDS.4121)) or (g.212102.CDS.233 or g.212102.CDS.2244 or g.212102.CDS.4121).
- gamma-glutamyl-gamma-butyraldehyde + Water + Nicotinamide adenine dinucleotide phosphate <=> gamma-glutamyl-gamma aminobutyric acid + 2 proton + Nicotinamide adenine dinucleotide phosphate - reduced in the cytosol. gamma-glutamyl-gamma aminobutyric acid dehydrogenase (EC 1.2.1.-), encoded by g.212102.CDS.447 or (g.212102.CDS.4252 or g.212102.CDS.2540).
- gamma-glutamyl-gamma-butyraldehyde + Water + Nicotinamide adenine dinucleotide <=> gamma-glutamyl-gamma aminobutyric acid + 2 proton + Nicotinamide adenine dinucleotide - reduced in the cytosol. Gamma-glutamyl-gamma aminobutyric acid dehydrogenase, NAD, encoded by g.212102.CDS.447 or (g.212102.CDS.4252 or g.212102.CDS.2540).
- 5-Methylthioadenosine + Water => 5-Methylthio-D-ribose + Adenine in the cytosol. methylthioadenosine nucleosidase (EC 3.2.2.16, 3.2.2.9), encoded by g.212102.CDS.844 and g.212102.CDS.844.
- Nicotinamide adenine dinucleotide phosphate + L-proline <=> 1-Pyrroline-5-carboxylate + 2 proton + Nicotinamide adenine dinucleotide phosphate - reduced in the cytosol. L-ProlineNADP+ 5-oxidoreductase, encoded by g.212102.CDS.651.
- Nicotinamide adenine dinucleotide + L-proline => 1-Pyrroline-5-carboxylate + 2 proton + Nicotinamide adenine dinucleotide - reduced in the cytosol. L-ProlineNAD+ 5-Oxidoreductase (EC 1.5.1.2, 1.5.99.8), encoded by g.212102.CDS.651.
- Flavin adenine dinucleotide oxidized + L-proline => 1-Pyrroline-5-carboxylate + Flavin adenine dinucleotide reduced + proton in the cytosol. Proline Dehydrogenase (EC 1.5.-.-, 1.5.99.8), encoded by g.212102.CDS.1895.
- trans-4-hydroxy-L-proline + Flavin adenine dinucleotide oxidized <=> L-1-Pyrroline-3-hydroxy-5-carboxylate + Flavin adenine dinucleotide reduced + proton in the cytosol. Proline dehydrogenase (trans-4-Hydroxy-L-proline), encoded by g.212102.CDS.1895.
- Glutathionylspermidine + Water => Reduced glutathione + Spermidine in the cytosol. Glutathionylspermidine amidase (EC 3.5.1.-, 3.5.1.78), encoded by g.212102.CDS.3553 or g.212102.CDS.3393.
- ATP + Reduced glutathione + Spermidine => ADP + Glutathionylspermidine + proton + hydrogenphosphate in the cytosol. Glutathionylspermidine synthetase (EC 6.3.1.8, 6.3.1.9), encoded by g.212102.CDS.3553.
- Acetyl-CoA + Spermidine => N(1)-acetylspermidinium(2+) + Coenzyme A + proton in the cytosol. Spermidine acetyltransferase (EC 2.3.1.57), encoded by g.212102.CDS.1127.
- Acetyl-CoA + Spermidine => Coenzyme A + proton + N(8)-acetylspermidinium(2+) in the cytosol. Spermidine acetyltransferase (N8) (EC 2.3.1.57, 2.6.1.29), encoded by g.212102.CDS.1127.